One subsystem of Lreu_LR1 (Lactobacillus_reuteri_MM41A_GEM), a genome-scale metabolic model of Limosilactobacillus reuteri: 7 reactions and 5 genes.
The model file names no subsystems; reactions are grouped by the subsystem or pathway that their identifiers have in BiGG, VMH, KEGG or MetaCyc, so a group may be only a fragment of its pathway.

1. Hydroxymethylglutaryl CoA reductase, EC 1.1.1.34
   Coenzyme A + R Mevalonate + 2 Nicotinamide adenine dinucleotide phosphate <-> 2 H+ + Hydroxymethylglutaryl CoA + 2 Nicotinamide adenine dinucleotide phosphate - reduced  (cytosol)
   Genes: DKZ20_06505 or DKZ20_10495

2. Mevalonate kinase  atp, EC 2.7.1.36
   ATP + R Mevalonate -> R 5 Phosphomevalonate + ADP + H+  (cytosol)
   Genes: DKZ20_05200

3. phosphomevalonate kinase, EC 2.7.4.2
   R 5 Phosphomevalonate + ATP -> R 5 Diphosphomevalonate + ADP  (cytosol)
   Genes: DKZ20_05210

4. Diphosphomevalonate decarboxylase, EC 4.1.1.33
   R 5 Diphosphomevalonate + ATP -> ADP + CO2 + Isopentenyl diphosphate + Phosphate  (cytosol)
   Genes: DKZ20_05205

5. mevalonate kinase (ctp), EC 2.7.1.36
   CTP + R Mevalonate -> R 5 Phosphomevalonate + CDP + H+  (cytosol)
   Genes: DKZ20_05200

6. mevalonate kinase (gtp), EC 2.7.1.36
   GTP + R Mevalonate -> R 5 Phosphomevalonate + GDP + H+  (cytosol)
   Genes: DKZ20_05200

7. mevalonate kinase (utp), EC 2.7.1.36
   R Mevalonate + UTP -> R 5 Phosphomevalonate + H+ + UDP  (cytosol)
   Genes: DKZ20_05200

Subsystem: Sterol Biosynthesis